Pathway: Biosynthesis of secondary metabolites - Keratinibaculum paraultunense (part 2 of 2)
KEGG pathway kpar01110
Organism: Keratinibaculum paraultunense (Prokaryotes > Bacteria > other Bacillota > Keratinibaculum)
Derived from the reference map by orthology, which does not show that the pathway is active here.

## Further reactions
- Malonyl-CoA <=> Dodecanoyl-[acyl-carrier protein]. Malonyl-CoA + Acetyl-CoA <=> Dodecanoyl-[acyl-carrier protein] (R11671). Catalysed by 3-oxoacyl-[acyl-carrier protein] reductase: fabG (JL105_02965); [acyl-carrier-protein] S-malonyltransferase: fabD.
- L-Aspartate <=> Oxaloacetate. L-Aspartate + 2-Oxoglutarate <=> Oxaloacetate + L-Glutamate (R00355, EC 2.6.1.1). Catalysed by aspartate aminotransferase: JL105_05080.
- Phosphoenolpyruvate + Glycerone <=> Pyruvate + Glycerone phosphate (R01012, EC 2.7.1.121). Catalysed by phosphoenolpyruvate---glycerone phosphotransferase subunit DhaK: dhaK (JL105_08915).
- Pyruvate <=> Phosphoenolpyruvate. ATP + Pyruvate + H2O <=> AMP + Phosphoenolpyruvate + Orthophosphate (R00199, EC 2.7.9.2). Catalysed by pyruvate, water dikinase: ppsA (JL105_06660).
- Pyruvate <=> Phosphoenolpyruvate. ATP + Pyruvate <=> ADP + Phosphoenolpyruvate (R00200, EC 2.7.1.40). Catalysed by pyruvate kinase: pyk (JL105_07815).
- Pyruvate <=> Acetyl-CoA. Pyruvate + CoA + NAD+ <=> Acetyl-CoA + CO2 + NADH + H+ (R00209, EC 1.2.1.104). Catalysed by dihydrolipoyl dehydrogenase: lpdA.
- Pyruvate <=> Acetyl-CoA. 2 Reduced ferredoxin + Acetyl-CoA + CO2 + 2 H+ <=> 2 Oxidized ferredoxin + Pyruvate + CoA (R01196, EC 1.2.7.1, 1.2.7.11). Catalysed by 2-oxoglutarate/2-oxoacid ferredoxin oxidoreductase subunit alpha: JL105_04945, JL105_09120; 2-oxoglutarate/2-oxoacid ferredoxin oxidoreductase subunit beta: JL105_04950, JL105_09115; pyruvate-ferredoxin/flavodoxin oxidoreductase: nifJ (JL105_07910).
- (S)-4-Hydroxymandelate <=> 4-Hydroxyphenylglyoxylate. (S)-4-Hydroxymandelate + Oxygen <=> 4-Hydroxyphenylglyoxylate + Hydrogen peroxide (R06633, EC 1.1.3.46). Catalysed by 4-hydroxymandelate oxidase: JL105_01275.
- L-Tyrosine <=> 3-(4-Hydroxyphenyl)pyruvate. L-Tyrosine + 2-Oxoglutarate <=> 3-(4-Hydroxyphenyl)pyruvate + L-Glutamate (R00734, EC 2.6.1.1, 2.6.1.9). Catalysed by aspartate aminotransferase: JL105_05080; histidinol-phosphate aminotransferase: hisC, JL105_01905.
- Dimethylallyl diphosphate <=> tRNA containing 6-isopentenyladenosine. Dimethylallyl diphosphate + tRNA adenine <=> Diphosphate + tRNA containing 6-isopentenyladenosine (R01122, EC 2.5.1.75). Catalysed by tRNA dimethylallyltransferase: miaA (JL105_05040).
- Dimethylallyl diphosphate <=> 1-Hydroxy-2-methyl-2-butenyl 4-diphosphate. Dimethylallyl diphosphate + 2 Oxidized ferredoxin + H2O <=> 1-Hydroxy-2-methyl-2-butenyl 4-diphosphate + 2 Reduced ferredoxin + 2 H+ (R08210, EC 1.17.7.4). Catalysed by 4-hydroxy-3-methylbut-2-en-1-yl diphosphate reductase: JL105_04995.
- L-Valine <=> 3-Methyl-2-oxobutanoic acid. L-Valine + H2O + NAD+ <=> 3-Methyl-2-oxobutanoic acid + Ammonia + NADH + H+ (R01434, EC 1.4.1.9). Catalysed by leucine dehydrogenase: JL105_00175.
- L-Isoleucine <=> (S)-3-Methyl-2-oxopentanoic acid. L-Isoleucine + NAD+ + H2O <=> (S)-3-Methyl-2-oxopentanoic acid + Ammonia + NADH + H+ (R02196, EC 1.4.1.9). Catalysed by leucine dehydrogenase: JL105_00175.
- 2-Oxoglutarate <=> Succinyl-CoA. 2 Reduced ferredoxin + Succinyl-CoA + CO2 + 2 H+ <=> 2 Oxidized ferredoxin + 2-Oxoglutarate + CoA (R01197, EC 1.2.7.11, 1.2.7.3). Catalysed by 2-oxoglutarate/2-oxoacid ferredoxin oxidoreductase subunit alpha: JL105_04945, JL105_09120; 2-oxoglutarate/2-oxoacid ferredoxin oxidoreductase subunit beta: JL105_04950, JL105_09115; 2-oxoglutarate ferredoxin oxidoreductase subunit delta: JL105_04940, JL105_09125; 2-oxoglutarate ferredoxin oxidoreductase subunit gamma: JL105_04955, JL105_09110.
- 2-Oxoglutarate <=> Succinyl-CoA. 2-Oxoglutarate + CoA + NAD+ <=> Succinyl-CoA + CO2 + NADH + H+ (R08549, EC 1.2.1.105). Catalysed by dihydrolipoyl dehydrogenase: lpdA.
- L-Glutamate <=> 2-Oxoglutarate. 2 L-Glutamate + NADP+ <=> L-Glutamine + 2-Oxoglutarate + NADPH + H+ (R00114, EC 1.4.1.13). Catalysed by glutamate synthase (NADPH) small chain: gltA (JL105_06265).
- 3-Phospho-D-glycerate <=> 3-Phospho-D-glyceroyl phosphate. ATP + 3-Phospho-D-glycerate <=> ADP + 3-Phospho-D-glyceroyl phosphate (R01512, EC 2.7.2.3). Catalysed by phosphoglycerate kinase: JL105_02770.
- L-Serine <=> Pyruvate. L-Serine <=> Pyruvate + Ammonia (R00220, EC 4.3.1.17). Catalysed by L-serine dehydratase: sdaAB (JL105_06250), sdaAA (JL105_06255).
- L-Serine <=> O-Phospho-L-serine. O-Phospho-L-serine + H2O <=> L-Serine + Orthophosphate (R00582, EC 3.1.3.3). Catalysed by phosphoserine phosphatase: JL105_04965.
- L-Cystathionine <=> L-Homocysteine. L-Cystathionine + H2O <=> L-Homocysteine + Ammonia + Pyruvate (R01286, EC 4.4.1.13). Catalysed by cysteine-S-conjugate beta-lyase: JL105_01245.
- L-Homocysteine <=> L-Methionine. 5-Methyltetrahydrofolate + L-Homocysteine <=> Tetrahydrofolate + L-Methionine (R00946, EC 2.1.1.13). Catalysed by 5-methyltetrahydrofolate--homocysteine methyltransferase: JL105_06535.
- 2-Phospho-D-glycerate <=> Phosphoenolpyruvate. 2-Phospho-D-glycerate <=> Phosphoenolpyruvate + H2O (R00658, EC 4.2.1.11). Catalysed by enolase 1/2/3: eno (JL105_02785).
- 2-Phospho-D-glycerate <=> 3-Phospho-D-glycerate (R01518, EC 5.4.2.12). Catalysed by 2,3-bisphosphoglycerate-independent phosphoglycerate mutase: JL105_02780.
- Ammonia <=> Carbamoyl phosphate. ATP + Ammonia + HCO3- <=> ADP + Carbamoyl phosphate + H2O (R00150, EC 2.7.2.2). Catalysed by carbamate kinase: arcC (JL105_04120).
- Ammonia <=> L-Glutamine. L-Glutamine + H2O <=> L-Glutamate + Ammonia (R00256, EC 3.5.1.2, 6.3.5.5). Catalysed by glutaminase: glsA (JL105_07265); carbamoyl-phosphate synthase large subunit: JL105_08025.
- ATP + Glycerol <=> ADP + sn-Glycerol 3-phosphate (R00847, EC 2.7.1.30). Catalysed by glycerol kinase: glpK (JL105_03140).
- Links Glycerol and Glycerone. Glycerol + NAD+ <=> Glycerone + NADH + H+ (R01034, EC 1.1.1.6). Catalysed by glycerol dehydrogenase: JL105_08920.
- ADP <=> ATP. ATP + H2O <=> ADP + Orthophosphate (R00086, EC 3.6.1.15). Catalysed by nucleoside-triphosphatase: JL105_06755.
- Links D-Glyceraldehyde and D-Glycerate. D-Glyceraldehyde + NAD+ + H2O <=> D-Glycerate + NADH + H+ (R01752, EC 1.2.1.3). Catalysed by aldehyde dehydrogenase (NAD+): JL105_10425.
- Phosphatidate <=> CDP-diacylglycerol. CTP + Phosphatidate <=> Diphosphate + CDP-diacylglycerol (R01799, EC 2.7.7.41). Catalysed by phosphatidate cytidylyltransferase: JL105_05245.
- Phosphatidate <=> 1-Acyl-sn-glycerol 3-phosphate. Phosphatidate + CoA <=> 1-Acyl-sn-glycerol 3-phosphate + Acyl-CoA (R02241, EC 2.3.1.51). Catalysed by 1-acyl-sn-glycerol-3-phosphate acyltransferase: JL105_04990.
- 1,2-Diacyl-sn-glycerol <=> Phosphatidate. ATP + 1,2-Diacyl-sn-glycerol <=> ADP + Phosphatidate (R02240, EC 2.7.1.107). Catalysed by diacylglycerol kinase (ATP): JL105_04005; diacylglycerol kinase (ATP): JL105_06170.
- S-Adenosylmethioninamine + Putrescine <=> Spermidine. S-Adenosylmethioninamine + Putrescine <=> 5'-Methylthioadenosine + Spermidine (R01920, EC 2.5.1.16). Catalysed by spermidine synthase: speE (JL105_00750), speE (JL105_02185).
- sn-Glycerol 3-phosphate <=> Glycerone phosphate. sn-Glycerol 3-phosphate + NAD+ <=> Glycerone phosphate + NADH + H+ (R00842, EC 1.1.1.94). Catalysed by glycerol-3-phosphate dehydrogenase (NAD(P)+): JL105_05815.
- sn-Glycerol 3-phosphate <=> Glycerone phosphate. sn-Glycerol 3-phosphate + NADP+ <=> Glycerone phosphate + NADPH + H+ (R00844, EC 1.1.1.94). Catalysed by glycerol-3-phosphate dehydrogenase (NAD(P)+): JL105_05815.
- sn-Glycerol 3-phosphate <=> 1-Acyl-sn-glycerol 3-phosphate. Acyl phosphate + sn-Glycerol 3-phosphate <=> 1-Acyl-sn-glycerol 3-phosphate + Orthophosphate (R12241, EC 2.3.1.275). Catalysed by acyl phosphate:glycerol-3-phosphate acyltransferase: plsY (JL105_05820).
- D-Ribulose 5-phosphate <=> D-Xylulose 5-phosphate (R01529, EC 5.1.3.1). Catalysed by ribulose-phosphate 3-epimerase: JL105_05670.
- D-Fructose 6-phosphate <=> D-Fructose 1,6-bisphosphate. ATP + D-Fructose 6-phosphate <=> ADP + D-Fructose 1,6-bisphosphate (R00756, EC 2.7.1.11). Catalysed by 6-phosphofructokinase 1: pfkA (JL105_07820).
- D-Fructose 1,6-bisphosphate <=> Glycerone phosphate + D-Glyceraldehyde 3-phosphate (R01068, EC 4.1.2.13). Catalysed by fructose-bisphosphate aldolase, class II: JL105_08385.
- D-Glyceraldehyde 3-phosphate <=> Glycerone phosphate (R01015, EC 5.3.1.1). Catalysed by triosephosphate isomerase (TIM): JL105_02775.
- D-Glyceraldehyde 3-phosphate <=> 3-Phospho-D-glyceroyl phosphate. D-Glyceraldehyde 3-phosphate + Orthophosphate + NAD+ <=> 3-Phospho-D-glyceroyl phosphate + NADH + H+ (R01061, EC 1.2.1.12). Catalysed by glyceraldehyde 3-phosphate dehydrogenase (phosphorylating): gap (JL105_02765).
- D-Glyceraldehyde 3-phosphate + D-Fructose 6-phosphate <=> D-Erythrose 4-phosphate + D-Xylulose 5-phosphate. D-Fructose 6-phosphate + D-Glyceraldehyde 3-phosphate <=> D-Erythrose 4-phosphate + D-Xylulose 5-phosphate (R01067, EC 2.2.1.1). Catalysed by transketolase: JL105_01505, JL105_01510.
- D-Glyceraldehyde 3-phosphate + Sedoheptulose 7-phosphate <=> D-Xylulose 5-phosphate + D-Ribose 5-phosphate. Sedoheptulose 7-phosphate + D-Glyceraldehyde 3-phosphate <=> D-Ribose 5-phosphate + D-Xylulose 5-phosphate (R01641, EC 2.2.1.1). Catalysed by transketolase: JL105_01505, JL105_01510.
- D-Ribose 5-phosphate <=> 5-Phospho-alpha-D-ribose 1-diphosphate. ATP + D-Ribose 5-phosphate <=> AMP + 5-Phospho-alpha-D-ribose 1-diphosphate (R01049, EC 2.7.6.1). Catalysed by ribose-phosphate pyrophosphokinase: JL105_09940.
- D-Ribose 5-phosphate <=> D-Ribulose 5-phosphate (R01056, EC 5.3.1.6). Catalysed by ribose 5-phosphate isomerase B: rpiB (JL105_08315).
- D-Glyceraldehyde 3-phosphate + Sedoheptulose 7-phosphate <=> D-Erythrose 4-phosphate + D-Fructose 6-phosphate. Sedoheptulose 7-phosphate + D-Glyceraldehyde 3-phosphate <=> D-Erythrose 4-phosphate + D-Fructose 6-phosphate (R08575, EC 2.2.1.2). Catalysed by transaldolase: fsa (JL105_08380).
- D-Fructose 6-phosphate <=> D-Fructose 1,6-bisphosphate. D-Fructose 1,6-bisphosphate + H2O <=> D-Fructose 6-phosphate + Orthophosphate (R00762, EC 3.1.3.11). Catalysed by fructose-1,6-bisphosphatase II: glpX (JL105_08370), glpX (JL105_08375).
- 2-Oxoadipate <=> Glutaryl-CoA. 2-Oxoadipate + CoA + NAD+ <=> Glutaryl-CoA + CO2 + NADH + H+ (R01933, EC 1.2.1.-). Catalysed by dihydrolipoyl dehydrogenase: lpdA.
- Indole <=> L-Tryptophan. L-Serine + Indole <=> L-Tryptophan + H2O (R00674, EC 4.2.1.20). Catalysed by tryptophan synthase beta chain: trpB.
- S-Adenosyl-L-methionine <=> S-Adenosylmethioninamine. S-Adenosyl-L-methionine + H+ <=> S-Adenosylmethioninamine + CO2 (R00178, EC 4.1.1.50). Catalysed by S-adenosylmethionine decarboxylase: speD (JL105_02175).
- meso-2,6-Diaminoheptanedioate <=> L-2-Amino-6-oxoheptanedioate. meso-2,6-Diaminoheptanedioate + NADP+ + H2O <=> L-2-Amino-6-oxoheptanedioate + Ammonia + NADPH + H+ (R02755, EC 1.4.1.16). Catalysed by diaminopimelate dehydrogenase: JL105_02940.
- L-Arginine <=> Urea + L-Ornithine. L-Arginine + H2O <=> L-Ornithine + Urea (R00551, EC 3.5.3.1). Catalysed by arginase: rocF (JL105_01180).
- L-Arginine <=> Agmatine. L-Arginine <=> Agmatine + CO2 (R00566, EC 4.1.1.19). Catalysed by arginine decarboxylase: JL105_02180.
- Agmatine <=> Putrescine. Agmatine + H2O <=> Putrescine + Urea (R01157, EC 3.5.3.11). Catalysed by agmatinase: speB (JL105_02190).
- D-Glucose 1-phosphate <=> alpha-D-Glucose 6-phosphate (R00959, EC 5.4.2.2). Catalysed by phosphoglucomutase: JL105_06290.
- alpha-D-Glucose 6-phosphate <=> beta-D-Glucose 6-phosphate (R02739, EC 5.3.1.9). Catalysed by glucose-6-phosphate isomerase: JL105_09975.
- alpha-D-Glucose 6-phosphate <=> beta-D-Fructose 6-phosphate (R02740, EC 5.3.1.9). Catalysed by glucose-6-phosphate isomerase: JL105_09975.
- alpha-D-Glucose 6-phosphate <=> D-Fructose 6-phosphate (R13199, EC 5.3.1.9). Catalysed by glucose-6-phosphate isomerase: JL105_09975.
- D-Glucose 1-phosphate <=> D-Glucose 6-phosphate (R08639, EC 5.4.2.2). Catalysed by phosphoglucomutase: JL105_06290.
- D-Glucose 6-phosphate <=> D-Glucose. ATP + D-Glucose <=> ADP + D-Glucose 6-phosphate (R00299, EC 2.7.1.2). Catalysed by glucokinase: JL105_07255.
- D-Glucose 6-phosphate <=> D-Fructose 6-phosphate (R00771, EC 5.3.1.9). Catalysed by glucose-6-phosphate isomerase: JL105_09975.
- L-Homoserine <=> O-Succinyl-L-homoserine. Succinyl-CoA + L-Homoserine <=> CoA + O-Succinyl-L-homoserine (R01777, EC 2.3.1.46). Catalysed by homoserine O-succinyltransferase/O-acetyltransferase: JL105_06555.
- Penicillin <=> 6-Aminopenicillanate. Penicillin + H2O <=> Carboxylate + 6-Aminopenicillanate (R02170, EC 3.5.1.11). Catalysed by penicillin V amidase: JL105_06315.
- Aminofructose 6-phosphate <=> Iminoerythrose 4-phosphate. Aminofructose 6-phosphate + D-Ribose 5-phosphate <=> Iminoerythrose 4-phosphate + Sedoheptulose 7-phosphate (R06590, EC 2.2.1.1). Catalysed by transketolase: JL105_01505, JL105_01510.
- AMP <=> ADP. ATP + AMP <=> 2 ADP (R00127, EC 2.7.4.3). Catalysed by adenylate kinase: JL105_09405.
- IMP <=> 1-(5'-Phosphoribosyl)-5-formamido-4-imidazolecarboxamide. IMP + H2O <=> 1-(5'-Phosphoribosyl)-5-formamido-4-imidazolecarboxamide (R01127, EC 3.5.4.10). Catalysed by phosphoribosylaminoimidazolecarboxamide formyltransferase / IMP cyclohydrolase: purH (JL105_02115).
- IMP <=> Xanthosine 5'-phosphate. IMP + NAD+ + H2O <=> Xanthosine 5'-phosphate + NADH + H+ (R01130, EC 1.1.1.205). Catalysed by IMP dehydrogenase: guaB (JL105_02040).
- Xanthosine 5'-phosphate <=> Xanthine. Xanthosine 5'-phosphate + Diphosphate <=> Xanthine + 5-Phospho-alpha-D-ribose 1-diphosphate (R02142, EC 2.4.2.22, 2.4.2.8). Catalysed by hypoxanthine phosphoribosyltransferase: hpt (JL105_09855); xanthine phosphoribosyltransferase: JL105_06275.
- Xanthosine 5'-phosphate <=> Xanthosine. Xanthosine 5'-phosphate + H2O <=> Xanthosine + Orthophosphate (R02719, EC 3.1.3.5). Catalysed by 5'/3'-nucleotidase: surE (JL105_11215); 5'-nucleotidase / UDP-sugar diphosphatase: JL105_01095, JL105_08930.
- Xanthosine <=> Xanthine. Xanthosine + Orthophosphate <=> Xanthine + alpha-D-Ribose 1-phosphate (R02297, EC 2.4.2.1). Catalysed by purine-nucleoside phosphorylase: JL105_04865.
- L-Asparagine <=> L-Aspartate. ATP + L-Aspartate + Ammonia <=> AMP + Diphosphate + L-Asparagine (R00483, EC 6.3.1.1). Catalysed by aspartate--ammonia ligase: JL105_05990.
- 5-Phosphoribosylamine <=> 5-Phospho-alpha-D-ribose 1-diphosphate. 5-Phosphoribosylamine + Diphosphate + L-Glutamate <=> L-Glutamine + 5-Phospho-alpha-D-ribose 1-diphosphate + H2O (R01072, EC 2.4.2.14). Catalysed by amidophosphoribosyltransferase: purF (JL105_02100).
- L-Leucine <=> 4-Methyl-2-oxopentanoate. L-Leucine + H2O + NAD+ <=> 4-Methyl-2-oxopentanoate + Ammonia + NADH + H+ (R01088, EC 1.4.1.9). Catalysed by leucine dehydrogenase: JL105_00175.
- Butanoyl-CoA <=> Crotonoyl-CoA. Butanoyl-CoA + FAD <=> FADH2 + Crotonoyl-CoA (R01175, EC 1.3.8.1). Catalysed by butyryl-CoA dehydrogenase: JL105_01865.
- beta-D-Glucose <=> beta-D-Glucose 6-phosphate. ATP + beta-D-Glucose <=> ADP + beta-D-Glucose 6-phosphate (R01600, EC 2.7.1.2). Catalysed by glucokinase: JL105_07255.
- alpha-D-Glucose <=> alpha-D-Glucose 6-phosphate. ATP + alpha-D-Glucose <=> ADP + alpha-D-Glucose 6-phosphate (R01786, EC 2.7.1.2). Catalysed by glucokinase: JL105_07255.
- (S)-3-Hydroxybutanoyl-CoA <=> Crotonoyl-CoA. (S)-3-Hydroxybutanoyl-CoA <=> Crotonoyl-CoA + H2O (R03026, EC 4.2.1.150). Catalysed by short-chain-enoyl-CoA hydratase: JL105_09970.
- (S)-2-Methylbutanoyl-CoA <=> 2-Methylbut-2-enoyl-CoA. (S)-2-Methylbutanoyl-CoA + Acceptor <=> 2-Methylbut-2-enoyl-CoA + Reduced acceptor (R03172, EC 1.3.8.1). Catalysed by butyryl-CoA dehydrogenase: JL105_01865.
- 5-Phosphoribosylamine <=> 5'-Phosphoribosylglycinamide. ATP + 5-Phosphoribosylamine + Glycine <=> ADP + Orthophosphate + 5'-Phosphoribosylglycinamide (R04144, EC 6.3.4.13). Catalysed by phosphoribosylamine---glycine ligase: purD (JL105_02120).
- 5'-Phosphoribosylglycinamide <=> 5'-Phosphoribosyl-N-formylglycinamide. 10-Formyltetrahydrofolate + 5'-Phosphoribosylglycinamide <=> Tetrahydrofolate + 5'-Phosphoribosyl-N-formylglycinamide (R04325, EC 2.1.2.2). Catalysed by phosphoribosylglycinamide formyltransferase 1: JL105_02110.
- 5'-Phosphoribosyl-N-formylglycinamide <=> 2-(Formamido)-N1-(5'-phosphoribosyl)acetamidine. ATP + 5'-Phosphoribosyl-N-formylglycinamide + L-Glutamine + H2O <=> ADP + Orthophosphate + 2-(Formamido)-N1-(5'-phosphoribosyl)acetamidine + L-Glutamate (R04463, EC 6.3.5.3). Catalysed by phosphoribosylformylglycinamidine synthase: JL105_02090.
- 2-(Formamido)-N1-(5'-phosphoribosyl)acetamidine <=> Aminoimidazole ribotide. ATP + 2-(Formamido)-N1-(5'-phosphoribosyl)acetamidine <=> ADP + Orthophosphate + Aminoimidazole ribotide (R04208, EC 6.3.3.1). Catalysed by phosphoribosylformylglycinamidine cyclo-ligase: JL105_02105.
- 5-Carboxyamino-1-(5-phospho-D-ribosyl)imidazole <=> 1-(5-Phospho-D-ribosyl)-5-amino-4-imidazolecarboxylate (R07405, EC 5.4.99.18). Catalysed by 5-(carboxyamino)imidazole ribonucleotide mutase: purE (JL105_02095).
- 1-(5-Phospho-D-ribosyl)-5-amino-4-imidazolecarboxylate <=> 1-(5'-Phosphoribosyl)-5-amino-4-(N-succinocarboxamide)-imidazole. ATP + 1-(5-Phospho-D-ribosyl)-5-amino-4-imidazolecarboxylate + L-Aspartate <=> ADP + Orthophosphate + 1-(5'-Phosphoribosyl)-5-amino-4-(N-succinocarboxamide)-imidazole (R04591, EC 6.3.2.6). Catalysed by phosphoribosylaminoimidazole-succinocarboxamide synthase: JL105_08440.
- 1-(5'-Phosphoribosyl)-5-amino-4-imidazolecarboxamide <=> 1-(5'-Phosphoribosyl)-5-formamido-4-imidazolecarboxamide. 10-Formyltetrahydrofolate + 1-(5'-Phosphoribosyl)-5-amino-4-imidazolecarboxamide <=> Tetrahydrofolate + 1-(5'-Phosphoribosyl)-5-formamido-4-imidazolecarboxamide (R04560, EC 2.1.2.3). Catalysed by phosphoribosylaminoimidazolecarboxamide formyltransferase / IMP cyclohydrolase: purH.
- Enzyme N6-(dihydrolipoyl)lysine + NAD+ <=> Enzyme N6-(lipoyl)lysine + NADH + H+ (R07618, EC 1.8.1.4). Catalysed by dihydrolipoyl dehydrogenase: lpdA.

## Other genes on the map
- plsX (JL105_05580): phosphate acyltransferase PlsX [K03621; EC 2.3.1.274]

## Modules complete in this genome
- Cysteine biosynthesis, serine => cysteine (M00021)
- C10-C20 isoprenoid biosynthesis, bacteria (M00364)

## Related pathways
- Glycolysis / Gluconeogenesis; Citrate cycle (TCA cycle); Pentose phosphate pathway; Arginine biosynthesis; Purine metabolism; Alanine, aspartate and glutamate metabolism; Glycine, serine and threonine metabolism; Monobactam biosynthesis; Cysteine and methionine metabolism; Valine, leucine and isoleucine degradation; Valine, leucine and isoleucine biosynthesis; Lysine biosynthesis; Histidine metabolism; Tryptophan metabolism; Phenylalanine, tyrosine and tryptophan biosynthesis; Novobiocin biosynthesis; Cyanoamino acid metabolism; Starch and sucrose metabolism; Streptomycin biosynthesis; Glycerophospholipid metabolism; Glyoxylate and dicarboxylate metabolism; Butanoate metabolism; Riboflavin metabolism; Pantothenate and CoA biosynthesis; Porphyrin metabolism; Terpenoid backbone biosynthesis; Biosynthesis of various plant secondary metabolites
